Drug metabolism - cytochrome P450 in Apilactobacillus kunkeei
Subsystem of Lactobacillus kunkeei strain LAnu (Tjmoutinho/Lactobacillus), a genome-scale metabolic model of Apilactobacillus kunkeei. It holds 3 reactions and 3 genes.
The model file names no subsystems; reactions are grouped by the subsystem or pathway that their identifiers have in BiGG, VMH, KEGG or MetaCyc, so a group may be only a fragment of its pathway.

1. 4-hydroxy-5-phenyltetrahydro-1,3-oxazin-2-one:NAD+ oxidoreductase (rxn11838_c), EC 1.1.1.1
   NAD + 4-Hydroxy-5-phenyltetrahydro-1,3-oxazin-2-one <=> NADH + H+ + 5-Phenyl-1,3-oxazinane-2,4-dione  (cytosol)
   Genes: 148814_._15_._peg_._1050 or 148814_._15_._peg_._1346 or 148814_._15_._peg_._178

2. alcophosphamide:NAD+ oxidoreductase (rxn11809_c), EC 1.1.1.1
   NADH + H+ + Aldophosphamide <=> NAD + Alcophosphamide  (cytosol)
   Genes: 148814_._15_._peg_._1050 or 148814_._15_._peg_._1346 or 148814_._15_._peg_._178

3. 2-phenyl-1,3-propanediol monocarbamate:NAD+ oxidoreductase (rxn11834_c), EC 1.1.1.1
   NAD + 2-Phenyl-1,3-propanediol monocarbamate <=> NADH + H+ + 3-Carbamoyl-2-phenylpropionaldehyde  (cytosol)
   Genes: 148814_._15_._peg_._1050 or 148814_._15_._peg_._1346 or 148814_._15_._peg_._178